Starch and sucrose metabolism in Staphylococcus aureus M1064
Subsystem of AGORA2 Staphylococcus aureus M1064, a genome-scale metabolic model of Staphylococcus aureus M1064, version 2.01. It holds 5 reactions and 3 genes.

1. beta-fructofuranosidase, EC 3.2.1.26
   H2O + Sucrose 6-phosphate => D-Fructose + D-Glucose 6-phosphate  (cytosol)
   MetaNetX MNXR82862

2. Alpha-Glucosidase, EC 3.2.1.20
   H2O + Maltose => 2 D-glucose  (cytosol)
   Genes: U5K_RS14795
   KEGG R00028; MetaNetX MNXR101350

3. maltose-6-phosphate hydrolase, EC 3.2.1.122
   H2O + Maltose 6-phosphate => D-Glucose 6-phosphate + D-glucose  (cytosol)
   MetaNetX MNXR93691

4. maltose O-acetyltransferase, EC 2.3.1.79
   Acetyl-CoA + Maltose <=> Acetyl-maltose + CoA  (cytosol)
   Genes: U5K_RS05490
   MetaNetX MNXR3392

5. trehalose-6-phosphate hydrolase, EC 3.2.1.93
   H2O + alpha,alpha-Trehalose 6-phosphate => D-Glucose 6-phosphate + D-glucose  (cytosol)
   Genes: U5K_RS08745
   MetaNetX MNXR93690

Genes: U5K_RS14795, U5K_RS05490, U5K_RS08745